(iAF692.split)-(conset1)-(minset1)-(8.0) (SystemsBioinformatics/cbmpy): Pyruvate metabolism
Organism: an organism or community that the file does not name
3 reactions and 3 genes.
The model file names no subsystems; reactions are grouped by the subsystem or pathway that their identifiers have in BiGG, VMH, KEGG or MetaCyc, so a group may be only a fragment of its pathway.

1. Pyruvate decarboxylase, EC 4.1.1.1
   H+ + Pyruvate → Acetaldehyde + CO2  (cytosol)
   Genes: Mbar_A1429

2. Phosphotransacetylase, EC 2.3.1.8
   Acetyl-CoA + Phosphate ⇌ Acetyl phosphate + CoA  (cytosol)
   Genes: Mbar_A1821

3. Acetate kinase, EC 2.7.2.1, 2.7.2.15
   Acetate + ATP ⇌ Acetyl phosphate + ADP  (cytosol)
   Genes: Mbar_A1820

Genes: Mbar_A1429, Mbar_A1821, Mbar_A1820